purine nucleobases degradation II (anaerobic) in an organism or community that the file does not name
Subsystem of SRR22360817_bin.11 (ParkinsonLab/Chicken_microbiome), a genome-scale metabolic model of an organism or community that the file does not name. It holds 5 reactions and 3 genes.
The model file names no subsystems; reactions are grouped by the subsystem or pathway that their identifiers have in BiGG, VMH, KEGG or MetaCyc, so a group may be only a fragment of its pathway.

1. 5,10-methylenetetrahydrofolate:NADP+ oxidoreductase (rxn00907_c0), EC 1.5.1.5
   NADP + 5-10-Methylenetetrahydrofolate <=> NADPH + 5-10-Methenyltetrahydrofolate  (cytosol)
   Genes: k141_141164_6924_6097
   KEGG R01220; MetaNetX MNXR101749

2. 5,10-Methenyltetrahydrofolate 5-hydrolase(decyclizing) (rxn01211_c0), EC 3.5.4.9
   H2O + 5-10-Methenyltetrahydrofolate <=> H+ + 10-Formyltetrahydrofolate  (cytosol)
   Genes: k141_141164_6924_6097
   KEGG R01655; MetaNetX MNXR101748

3. pyruvate ferredoxin oxidoreductase (rxn05938_c0), EC 1.2.7.1
   CO2 + H+ + Acetyl-CoA + 2 Reducedferredoxin <=> Pyruvate + CoA + 2 Oxidizedferredoxin  (cytosol)
   Genes: k141_18448_1_3159

4. 5,10-Methylenetetrahydrofolate:glycine hydroxymethyltransferase (rxn00692_c0), EC 2.1.2.1
   H2O + Glycine + 5-10-Methylenetetrahydrofolate <=> L-Serine + Tetrahydrofolate  (cytosol)
   Genes: k141_141164_6077_4866
   KEGG R00945; MetaNetX MNXR100142

5. 5,10-methylenetetrahydromethanopterin:glycine hydroxymethyltransferase (rxn15964_c0), EC 2.1.2.1
   L-Serine + H4MPT => H2O + Glycine + 5,10-Methylenetetrahydromethanopterin  (cytosol)
   Genes: k141_141164_6077_4866 Closed in the default model.